Cardiolipin Biosynthesis CL(i-15:0/i-15:0/i-16:0/i-22:0) (PW599978)

Organism: Bos taurus
Category: Metabolic
Propagated by homology from PW451813

Reactions among these elements
1. Dihydroxyacetone phosphate + NADH => Glycerol 3-phosphate + NAD; catalyst: Glycerol-3-phosphate dehydrogenase [NAD(+)], cytoplasmic (GPD1)
2. Isopentadecanoyl-CoA + Glycerol 3-phosphate => Coenzyme A + LysoPA(i-15:0/0:0); catalyst: Glycerol-3-phosphate acyltransferase

Proteins
Glycerol-3-phosphate dehydrogenase [NAD(+)], cytoplasmic (GPD1, Q5EA88); Glycerol-3-phosphate dehydrogenase [NAD(+)], cytoplasmic (GPD1, Q2HJE6); Phosphatidate cytidylyltransferase 2 (CDS2, A0JNC1); CDP-diacylglycerol--glycerol-3-phosphate 3-phosphatidyltransferase, mitochondrial (PGS1, Q2KJ28); Glycerol-3-phosphate acyltransferase; 1-Acyl-sn-glycerol-3-phosphate acyltransferase epsilon; Phosphatidylglycerophosphatase and protein-tyrosine phosphatase 1; Cardiolipin synthase

Genes in the diagram
GPAM, AGPAT4, PTPMT1, CRLS1

Metabolites
CDP-DG(i-15:0/i-15:0); CDP-DG(i-16:0/i-22:0); Coenzyme A; Cytidine monophosphate; Cytidine triphosphate; Dihydroxyacetone phosphate; Glycerol 3-phosphate; Hydrogen Ion; Isopentadecanoyl-CoA; LysoPA(i-15:0/0:0); NAD; NADH; PA(i-15:0/i-15:0); PG(16:0/16:0); Phosphate; Pyrophosphate; Water

Description
Cardiolipin (CL) is an important component of the inner mitochondrial membrane where it constitutes about 20% of the total lipid composition. It is essential for the optimal function of numerous enzymes that are involved in mitochondrial energy metabolism (Wikipedia). Cardiolipin biosynthesis occurs mainly in the mitochondria, but there also exists an alternative synthesis route for CDP-diacylglycerol that takes place in the endoplasmic reticulum. This second route may supplement this pathway. All membrane-localized enzymes are coloured dark green in the image. First, dihydroxyacetone phosphate (or glycerone phosphate) from glycolysis is used by the cytosolic enzyme glycerol-3-phosphate dehydrogenase [NAD(+)] to synthesize sn-glycerol 3-phosphate. Second, the mitochondrial outer membrane enzyme glycerol-3-phosphate acyltransferase esterifies an acyl-group to the sn-1 position of sn-glycerol 3-phosphate to form 1-acyl-sn-glycerol 3-phosphate (lysophosphatidic acid or LPA). Third, the enzyme 1-acyl-sn-glycerol-3-phosphate acyltransferase converts LPA into phosphatidic acid (PA or 1,2-diacyl-sn-glycerol 3-phosphate) by esterifying an acyl-group to the sn-2 position of the glycerol backbone. PA is then transferred to the inner mitochondrial membrane to continue cardiolipin synthesis. Fourth, magnesium-dependent phosphatidate cytidylyltransferase catalyzes the conversion of PA into CDP-diacylglycerol. Fifth, CDP-diacylglycerol--glycerol-3-phosphate 3-phosphatidyltransferase synthesizes phosphatidylglycerophosphate (PGP). Sixth, phosphatidylglycerophosphatase and protein-tyrosine phosphatase dephosphorylates PGP to form phosphatidylglycerol (PG). Last, cardiolipin synthase catalyzes the synthesis of cardiolipin by transferring a phosphatidyl group from a second CDP-diacylglycerol to PG. It requires a divalent metal cation cofactor.